One subsystem of The Consensus Genome-Scale Metabolic Model of Yeast (hongzhonglu/digital_cell_course), a genome-scale metabolic model of Saccharomyces cerevisiae S288C: 26 reactions and 7 genes.

1. enoyl-ACP reductase (butanoyl-ACP), EC 1.3.1.104
   H+ + NADPH + trans-but-2-enoyl-ACP → NADP(+) + butanoyl-ACP  (mitochondrion)
   Genes: ETR1
   Evidence: PMID 11509667

2. enoyl-ACP reductase (hexanoyl-ACP), EC 1.3.1.104
   H+ + NADPH + trans-hex-2-enoyl-ACP → NADP(+) + hexanoyl-ACP  (mitochondrion)
   Genes: ETR1
   Evidence: PMID 11509667

3. enoyl-ACP reductase (octanoyl-ACP), EC 1.3.1.104
   H+ + NADPH + trans-oct-2-enoyl-ACP → NADP(+) + octanoyl-ACP  (mitochondrion)
   Genes: ETR1
   Evidence: PMID 11509667

4. elongase I (3-oxotetradecanoyl-CoA), EC 2.3.1.199
   lauroyl-CoA + malonyl-CoA + H+ → carbon dioxide + coenzyme A + 3-oxotetradecanoyl-CoA  (endoplasmic reticulum membrane)
   Genes: ELO1
   Evidence: PMID 22345606

5. B-ketoacyl-CoA reductase ((S)-3-hydroxytetradecanoyl-CoA), EC 1.1.1.330
   H+ + 3-oxotetradecanoyl-CoA + NADPH → NADP(+) + (S)-3-hydroxytetradecanoyl-CoA  (endoplasmic reticulum membrane)
   Genes: IFA38
   Evidence: PMID 22345606

6. B-ketoacyl-CoA reductase (3-hydroxyoctadecanoyl-CoA), EC 1.1.1.330
   H+ + 3-oxooctadecanoyl-CoA + NADPH → NADP(+) + 3-hydroxyoctadecanoyl-CoA  (endoplasmic reticulum membrane)
   Genes: IFA38
   Evidence: PMID 22345606

7. trans-2-enoyl-CoA reductase (n-C14:0CoA), EC 1.3.1.93
   H+ + NADPH + trans-tetradec-2-enoyl-CoA → myristoyl-CoA + NADP(+)  (endoplasmic reticulum membrane)
   Genes: TSC13
   Evidence: PMID 22345606

8. elongase I (3-oxopalmitoyl-CoA), EC 2.3.1.199
   malonyl-CoA + H+ + myristoyl-CoA → carbon dioxide + coenzyme A + 3-oxopalmitoyl-CoA  (endoplasmic reticulum membrane)
   Genes: ELO1
   Evidence: PMID 22345606

9. B-ketoacyl-CoA reductase ((S)-3-hydroxypalmitoyl-CoA), EC 1.1.1.330
   H+ + 3-oxopalmitoyl-CoA + NADPH → NADP(+) + (S)-3-hydroxypalmitoyl-CoA  (endoplasmic reticulum membrane)
   Genes: IFA38
   Evidence: PMID 22345606

10. trans-2-enoyl-CoA reductase (n-C16:0CoA), EC 1.3.1.93
   H+ + NADPH + trans-hexadec-2-enoyl-CoA → palmitoyl-CoA + NADP(+)  (endoplasmic reticulum membrane)
   Genes: TSC13
   Evidence: PMID 22345606

11. palmitoyl-CoA desaturase (n-C16:0CoA -> n-C16:1CoA), ER membrane, EC 1.14.19.1
   H+ + palmitoyl-CoA + oxygen + NADH → 2 H2O + palmitoleoyl-CoA(4-) + NAD  (endoplasmic reticulum membrane)
   Genes: OLE1
   Evidence: PMID 22345606

12. trans-2-enoyl-CoA reductase (n-C18:0CoA), EC 1.3.1.93
   H+ + NADPH + trans-octadec-2-enoyl-CoA → stearoyl-CoA + NADP(+)  (endoplasmic reticulum membrane)
   Genes: TSC13
   Evidence: PMID 22345606

13. elongase II or III (3-oxoicosanoyl-CoA), EC 2.3.1.199
   malonyl-CoA + H+ + stearoyl-CoA → carbon dioxide + coenzyme A + 3-oxoicosanoyl-CoA  (endoplasmic reticulum membrane)
   Genes: ELO2 or ELO3
   Evidence: PMID 22345606

14. B-ketoacyl-CoA reductase (3-hydroxyicosanoyl-CoA), EC 1.1.1.330
   H+ + 3-oxoicosanoyl-CoA + NADPH → NADP(+) + 3-hydroxyicosanoyl-CoA  (endoplasmic reticulum membrane)
   Genes: IFA38
   Evidence: PMID 22345606

15. stearoyl-CoA desaturase (n-C18:0CoA -> n-C18:1CoA), ER membrane, EC 1.14.19.1
   H+ + stearoyl-CoA + oxygen + NADH → 2 H2O + NAD + oleoyl-CoA  (endoplasmic reticulum membrane)
   Genes: OLE1
   Evidence: PMID 22345606

16. trans-2-enoyl-CoA reductase (n-C20:0CoA), EC 1.3.1.93
   H+ + NADPH + trans-icos-2-enoyl-CoA → icosanoyl-CoA + NADP(+)  (endoplasmic reticulum membrane)
   Genes: TSC13
   Evidence: PMID 22345606

17. elongase II or III (3-oxodocosanoyl-CoA), EC 2.3.1.199
   malonyl-CoA + H+ + icosanoyl-CoA → carbon dioxide + coenzyme A + 3-oxodocosanoyl-CoA  (endoplasmic reticulum membrane)
   Genes: ELO2 or ELO3
   Evidence: PMID 22345606

18. B-ketoacyl-CoA reductase (3-hydroxydocosanoyl-CoA), EC 1.1.1.330
   H+ + 3-oxodocosanoyl-CoA + NADPH → NADP(+) + 3-hydroxydocosanoyl-CoA  (endoplasmic reticulum membrane)
   Genes: IFA38
   Evidence: PMID 22345606

19. trans-2-enoyl-CoA reductase (n-C22:0CoA), EC 1.3.1.93
   H+ + NADPH + trans-docos-2-enoyl-CoA → docosanoyl-CoA + NADP(+)  (endoplasmic reticulum membrane)
   Genes: TSC13
   Evidence: PMID 22345606

20. elongase II or III (3-oxotetracosanoyl-CoA), EC 2.3.1.199
   malonyl-CoA + H+ + docosanoyl-CoA → carbon dioxide + coenzyme A + 3-oxotetracosanoyl-CoA  (endoplasmic reticulum membrane)
   Genes: ELO2 or ELO3
   Evidence: PMID 22345606

21. B-ketoacyl-CoA reductase (3-hydroxytetracosanoyl-CoA), EC 1.1.1.330
   H+ + 3-oxotetracosanoyl-CoA + NADPH → NADP(+) + 3-hydroxytetracosanoyl-CoA  (endoplasmic reticulum membrane)
   Genes: IFA38
   Evidence: PMID 22345606
   Note: MetaNetX ID curated (PR #220)

22. trans-2-enoyl-CoA reductase (n-C24:0CoA), EC 1.3.1.93
   H+ + NADPH + trans-tetracos-2-enoyl-CoA → tetracosanoyl-CoA + NADP(+)  (endoplasmic reticulum membrane)
   Genes: TSC13
   Evidence: PMID 22345606

23. elongase III (3-oxohexacosanoyl-CoA), EC 2.3.1.199
   malonyl-CoA + H+ + tetracosanoyl-CoA → carbon dioxide + coenzyme A + 3-oxohexacosanoyl-CoA  (endoplasmic reticulum membrane)
   Genes: ELO3
   Evidence: PMID 22345606

24. B-ketoacyl-CoA reductase ((S)-3-hydroxyhexacosanoyl-CoA), EC 1.1.1.330
   H+ + 3-oxohexacosanoyl-CoA + NADPH → NADP(+) + (S)-3-hydroxyhexacosanoyl-CoA  (endoplasmic reticulum membrane)
   Genes: IFA38
   Evidence: PMID 22345606

25. trans-2-enoyl-CoA reductase (n-C26:0CoA), EC 1.3.1.93
   H+ + NADPH + trans-hexacos-2-enoyl-CoA → NADP(+) + hexacosanoyl-CoA  (endoplasmic reticulum membrane)
   Genes: TSC13
   Evidence: PMID 22345606

26. palmitoyl-CoA hydrolase, EC 3.1.2.-, 3.1.2.2
   H2O + trans-2,cis-9-octadecadienoyl-CoA → coenzyme A + H+ + (9Z,12Z)-octadecadienoate  (cytoplasm)
   Note: metabolites observed in metabolomics data (PR #156)

Genes: ETR1, ELO1, ELO2, ELO3, IFA38, TSC13, OLE1

Subsystem: Biosynthesis of unsaturated fatty acids